Inositol phosphate metabolism in Micromonospora aurantiaca ATCC 27029
Subsystem of AGORA 1.03 Micromonospora aurantiaca ATCC 27029, a genome-scale metabolic model of Micromonospora aurantiaca ATCC 27029. It holds 5 reactions and 7 genes.

1. Myo-inositol-1-phosphate isomerase (MI1PI)
   1D-myo-inositol 1-phosphate(2-) <-> D-Glucose 6-phosphate  (cytosol)
   Genes: g.2745.peg.1888 or g.2745.peg.5224 or g.2745.peg.4231

2. Myo-Inositol 1-Phosphatase (MI1PP), EC 3.1.3.25
   H2O + 1D-myo-inositol 1-phosphate(2-) -> myo-inositol + phosphate  (cytosol)
   Genes: g.2745.peg.226 or g.2745.peg.2145

3. inositol 2 dehydrogenase (INS2D), EC 1.1.1.18
   myo-inositol + NAD+ -> 2-Inosose + H+ + NADH  (cytosol)
   Genes: g.2745.peg.1734 or g.2745.peg.2572

4. Myo-Inositol 3-Phosphatase (MI3PP), EC 3.1.3.25
   H2O + 1D-myo-inositol 3-phosphate(2-) -> myo-inositol + phosphate  (cytosol)
   Genes: g.2745.peg.2145 or g.2745.peg.226

5. Myo-Inositol 4-Phosphatase (MI4PP), EC 3.1.3.25
   H2O + 1D-myo-inositol 4-phosphate(2-) -> myo-inositol + phosphate  (cytosol)
   Genes: g.2745.peg.226 or g.2745.peg.2145